Ubiquinone and other terpenoid-quinone biosynthesis in Bifidobacterium animalis subsp. lactis Bi-07
Subsystem of Path2Models BMID000000142303, a genome-scale metabolic model of Bifidobacterium animalis subsp. lactis Bi-07. It holds 5 reactions and 4 genes.
The model assigns no subsystems; reactions are grouped by the KEGG pathway of their KEGG reaction, so a group may be only a fragment of its pathway. Arrows are two-way because the pipeline did not curate directions.

1. 2-polyprenylphenol,NADPH:oxygen oxidoreductase (6-hydroxylating) (MNXR18370_i)
   H2O + NADP(+) + 2-Polyprenyl-6-hydroxyphenol ⇌ H(+) + dioxygen + 2-Polyprenylphenol + NADPH  (intracellular)
   Genes: W91_0198

2. R04987 (MNXR15867_i), EC 1.14.13.-
   3-(all-trans-octaprenyl)benzene-1,2-diol + H2O + NADP(+) ⇌ H(+) + 2-octaprenylphenol + dioxygen + NADPH  (intracellular)
   Genes: W91_0198

3. all-trans-polyprenyl diphosphate:1,4-dihydroxy-2-naphthoate polyprenyltransferase (MNXR59899_i), EC 2.5.1.74
   1,4-dihydroxy-2-naphthoate + all-trans-Octaprenyl diphosphate ⇌ diphosphate(3-) + CO(2) + 2-Demethylmenaquinone  (intracellular)
   Genes: W91_0461

4. R06858 (MNXR60301_i), EC 2.5.1.-
   1,4-dihydroxy-2-naphthoate + Phytyl diphosphate ⇌ diphosphate(3-) + CO(2) + demethylphylloquinone  (intracellular)
   Genes: W91_0461

5. L-tyrosine:2-oxoglutarate aminotransferase (MNXR32524_i), EC 2.6.1.1, 2.6.1.5, 2.6.1.57, 2.6.1.9
   2-oxoglutarate + L-tyrosine zwitterion ⇌ 3-(4-hydroxyphenyl)pyruvate + L-glutamate  (intracellular)
   Genes: W91_0262 or W91_1255